Sulfur cycle - Geobacter sp. SVR
KEGG pathway gev01320
Organism: Geobacter sp. SVR (Prokaryotes > Bacteria > Thermodesulfobacteriota > Geobacter)
Projected from a reference pathway through KEGG orthologs, so not all of it need apply to this organism.
Class: Pathway map

Sulfur is one of the six most common chemical elements CHNOPS that constitute living organisms. This map shows a biogeochemical cycle of sulfur compounds and how different microorganisms are responsible for chemical transformations under different environments including atmospheric, hydrospheric and lithospheric environments. Details of chemical reactions and responsible enzymes are shown in map00920 for Sulfur metabolism. Here chemical transformations are represented by KEGG modules, including sulfur reduction from elemental sulfur to hydrogen sulfide by sulfur-reducing bacteria and archaea, sulfide oxidation from hydrogen sulfide to elemental sulfur by sulfur-oxidizing phototrophs, sulfur oxidataion from thiosulfate to sulfate by sulfur-oxidizing chemotrophs, dissimilatory sulfate reduction by sulfate-reducing bacteria and archaea, and assimilatory sulfate reduction by both prokaryotes and eukaryotes excluding animals.

## Assimilatory sulfate reduction, sulfate => H2S (module M00176, partly present)
Step 1: Sulfate => Adenylyl sulfate. ATP + Sulfate <=> Diphosphate + Adenylyl sulfate (R00529, EC 2.7.7.4). Catalysed by bifunctional enzyme CysN/CysC: GSVR_12260, GSVR_17090; sulfate adenylyltransferase subunit 2: cysD_1 (GSVR_12270), cysD_2 (GSVR_17080).
Step 2: Adenylyl sulfate => 3'-Phosphoadenylyl sulfate. ATP + Adenylyl sulfate <=> ADP + 3'-Phosphoadenylyl sulfate (R00509, EC 2.7.1.25). Catalysed by bifunctional enzyme CysN/CysC: GSVR_12260, GSVR_17090.
Step 3: 3'-Phosphoadenylyl sulfate => Sulfite. Thioredoxin + 3'-Phosphoadenylyl sulfate <=> Thioredoxin disulfide + Sulfite + Adenosine 3',5'-bisphosphate (R02021, EC 1.8.4.8). Catalysed by phosphoadenosine phosphosulfate reductase: apr (GSVR_17060).
Step 4: Sulfite => Hydrogen sulfide. Reaction R00858 or R00859. No gene is listed for this step.

## Further reactions
Hydrogen sulfide => L-Cysteine. O-Acetyl-L-serine + Hydrogen sulfide <=> L-Cysteine + Acetate (R00897, EC 2.5.1.47). Catalysed by cysteine synthase: GSVR_16910, GSVR_24660.

## Modules complete in this genome
Cysteine biosynthesis, serine => cysteine (M00021)
